Pathway: Non-homologous end-joining - Sinorhizobium fredii NGR234
KEGG pathway rhi03450
Organism: Sinorhizobium fredii NGR234 (Prokaryotes > Bacteria > Alphaproteobacteria > Sinorhizobium)
Projected from a reference pathway through KEGG orthologs, so not all of it need apply to this organism.
Class: Genetic Information Processing > Replication and repair

Genes
- NGR_b04700: Ku78, Ku70 and Ku80 are 70kDa and 80kDa subunits of the Lupus Ku autoantigen [K10979]
- NGR_c27840: hypothetical protein [K10979]
- NGR_b20480: Ku78, Ku70 and Ku80 are 70kDa and 80kDa subunits of the Lupus Ku autoantigen [K10979]
- NGR_b04720: Ku78, Ku70 and Ku80 are 70kDa and 80kDa subunits of the Lupus Ku autoantigen [K10979]
- NGR_c27850: putative ATP-dependent DNA ligase protein [K01971; EC 6.5.1.1]
- NGR_b04710: putative ATP-dependent DNA ligase [K01971; EC 6.5.1.1]
